One subsystem of halo_metacyc_kegg (Halo-GEM), a genome-scale metabolic model of an organism that the file does not name: 5 reactions and 9 genes.

1. alanine racemase, EC 5.1.1.1
   L-alanine <-> D-alanine  (system)
   Genes: TD01GL000406 or TD01GL002444 or TD01GL002922

2. alanine:2-oxoglutarate aminotransferase;alanine aminotransferase;alanine transaminase;glutamatemdashpyruvate aminotransferase;L-alanine:2-oxoglutarate aminotransferase, EC 2.6.1.2
   2-oxoglutarate + L-alanine <-> L-glutamate + pyruvate  (system)
   Genes: TD01GL001127

3. aspartate aminotransferase;aspartate transaminase, EC 2.6.1.1
   2-oxoglutarate + L-aspartate <-> L-glutamate + oxaloacetate  (system)
   Genes: TD01GL000380 or TD01GL001646

4. malate dehydrogenase;malate dehydrogenase (NAD-linked);malate dehydrogenase (NAD), EC 1.1.1.37
   (S)-malate + NAD+ <-> NADH + oxaloacetate + H+  (system)
   Genes: TD01GL002551

5. pyruvate kinase, EC 2.7.1.40
   ADP + phosphoenolpyruvate + H+ -> ATP + pyruvate  (system)
   Genes: TD01GL001411 or TD01GL003014

Subsystem: anaerobic energy metabolism (invertebrates, cytosol)